One subsystem of iJV803_M_album_BG8_GEM_R_full_version_updated (bgreen0202/Biol499), a genome-scale metabolic model of an organism or community that the file does not name: 6 reactions and 8 genes.
The model file names no subsystems; reactions are grouped by the subsystem or pathway that their identifiers have in BiGG, VMH, KEGG or MetaCyc, so a group may be only a fragment of its pathway.

- Glucose-1-phosphate-c + TTP-c <-> PPi-e + dTDPglucose-c in the cytosol. dTTP:alpha-D-glucose-1-phosphate thymidylyltransferase (EC 2.7.7.24), encoded by Malb_410.
- dTDPglucose-c -> H2O-e + dTDP-4-oxo-6-deoxy-D-glucose-c in the cytosol. dTDPglucose 4,6-hydro-lyase (EC 4.2.1.46), encoded by Malb_3981 or Malb_13.
- H2O-e + Inositol-3-phosphate-c -> Phosphate-e + L-Inositol-c in the cytosol. 1D-myo-Inositol 3-phosphate phosphahydrolase (EC 3.1.3.25), encoded by Malb_98 or Malb_3449.
- dTDP-4-oxo-6-deoxy-D-glucose-c <-> dTDP-4-oxo-L-rhamnose-c in the cytosol. dTDP-4-dehydro-6-deoxy-D-glucose 3,5-epimerase (EC 5.1.3.13), encoded by Malb_280.
- NADP-c + dTDP-rhamnose-c <-> H-e + dTDP-4-oxo-L-rhamnose-c + NADPH-c in the cytosol. dTDP-6-deoxy-L-mannose:NADP+ 4-oxidoreductase (EC 1.1.1.133), encoded by Malb_541 or Malb_541.
- ATP-c + D-Glucose-c -> H-e + ADP-c + D-glucose-6-phosphate-c in the cytosol. ATP:D-glucose 6-phosphotransferase (EC 2.7.1.1, 2.7.1.2), encoded by Malb_1495.

Genes: Malb_280, Malb_3981, Malb_13, Malb_410, Malb_98, Malb_3449, Malb_1495, Malb_541

Subsystem: Streptomycin biosynthesis